Reactions with no subsystem in Parabacteroides goldsteinii (part 2 of 3)
Subsystem of Parabacteroides_goldsteinii_strain_BFG_241 (FreilichLab/Supplementary_methanogenesis), a genome-scale metabolic model of Parabacteroides goldsteinii. It holds 359 reactions and 169 genes.

114. Phosphatidylserine syntase (n-C14:1), EC 2.7.8.8
   L-Serine + CDP-1,2-ditetradec-7-enoylglycerol => H+ + CMP + phosphatidylserine ditetradec-7-enoyl  (cytosol_0)
   Genes: fig_6666666_927559_peg_5169

115. Phosphatidylserine decarboxylase (n-C14:1), EC 4.1.1.65
   2 H+ + phosphatidylserine ditetradec-7-enoyl <=> phosphatidylethanolamine ditetradec-7-enoyl + CO2  (cytosol_0)
   Genes: fig_6666666_927559_peg_5168

116. beta-glucosidase (methyl-alpha-D-glucoside), EC 3.2.1.21
   H2O + alpha-Methyl-D-glucoside <=> Methanol + D-Glucose  (cytosol_0)
   Genes: fig_6666666_927559_peg_1264 or fig_6666666_927559_peg_4844 or fig_6666666_927559_peg_4547 or fig_6666666_927559_peg_762 or fig_6666666_927559_peg_4703 or fig_6666666_927559_peg_3438 or fig_6666666_927559_peg_4705

117. D-Glucose-1-phosphate:D-glucose-1-phosphate 6-phosphotransferase, EC 2.7.1.41
   2 Glucose-1-phosphate <=> D-glucose-1,6-biphosphate + D-Glucose  (cytosol_0)
   Genes: fig_6666666_927559_peg_4952

118. Amylomaltase (maltohexaose), EC 2.4.1.25
   Maltohexaose + Maltose <=> Maltoheptaose + D-Glucose  (cytosol_0)
   Genes: fig_6666666_927559_peg_3

119. beta-glucosidase, EC 3.2.1.21
   beta-Methylglucoside + H2O <=> Methanol + D-Glucose  (cytosol_0)
   Genes: fig_6666666_927559_peg_1264 or fig_6666666_927559_peg_4844 or fig_6666666_927559_peg_4547 or fig_6666666_927559_peg_762 or fig_6666666_927559_peg_4703 or fig_6666666_927559_peg_3438 or fig_6666666_927559_peg_4705

120. Cyanoglycoside glucohydrolase, EC 3.2.1.21
   Cyanoglycoside + H2O <=> Cyanohydrin + D-Glucose  (cytosol_0)
   Genes: fig_6666666_927559_peg_5321 or fig_6666666_927559_peg_553

121. Lactose galactohydrolase, EC 3.2.1.108, 3.2.1.23
   H2O + LACT <=> Galactose + D-Glucose  (cytosol_0)
   Genes: fig_6666666_927559_peg_1268 or fig_6666666_927559_peg_435 or fig_6666666_927559_peg_434 or fig_6666666_927559_peg_3643 or fig_6666666_927559_peg_3204 or fig_6666666_927559_peg_774 or fig_6666666_927559_peg_376 or fig_6666666_927559_peg_2414 or fig_6666666_927559_peg_3451 or fig_6666666_927559_peg_2780 or fig_6666666_927559_peg_3056 or fig_6666666_927559_peg_3156 or fig_6666666_927559_peg_4443 or fig_6666666_927559_peg_1254 or fig_6666666_927559_peg_1251 or fig_6666666_927559_peg_2903 or fig_6666666_927559_peg_923 or fig_6666666_927559_peg_1277 or fig_6666666_927559_peg_4467 or fig_6666666_927559_peg_2840 or fig_6666666_927559_peg_4569 or fig_6666666_927559_peg_4843 or fig_6666666_927559_peg_3439 or fig_6666666_927559_peg_4471 or fig_6666666_927559_peg_5089 or fig_6666666_927559_peg_3761

122. D glucose aldose ketose isomerase, EC 5.3.1.5
   D-Glucose <=> D-Fructose  (cytosol_0)
   Genes: fig_6666666_927559_peg_1137 or fig_6666666_927559_peg_641

123. ATP:D-fructose 6-phosphotransferase, EC 2.7.1.1, 2.7.1.4
   D-Fructose + ATP <=> ADP + D-fructose-6-phosphate  (cytosol_0)
   Genes: fig_6666666_927559_peg_5187 or fig_6666666_927559_peg_4435 or fig_6666666_927559_peg_829

124. Reaction Added from: gene association: original name:diphosphate:D-fructose-6-phosphate 1-phosphotransferase added from:Bacteroides_SEED_model, EC 2.7.1.90
   D-fructose-6-phosphate + PPi <=> Phosphate + D-fructose-1,6-bisphosphate + H+  (cytosol_0)

125. ADP:D-fructose-6-phosphate 1-phosphotransferase, EC 2.7.1.146
   ADP + D-fructose-6-phosphate <=> AMP + D-fructose-1,6-bisphosphate  (cytosol_0)
   Genes: fig_6666666_927559_peg_5132 or fig_6666666_927559_peg_2474 or fig_6666666_927559_peg_3636

126. D mannose 6 phosphate aldose ketose isomerase, EC 5.3.1.8
   D-mannose-6-phosphate <=> D-fructose-6-phosphate  (cytosol_0)
   Genes: fig_6666666_927559_peg_1081 or fig_6666666_927559_peg_2373

127. D glucose 6 phosphate aldose ketose isomerase, EC 5.3.1.9
   D-glucose-6-phosphate <=> D-fructose-6-phosphate  (cytosol_0)
   Genes: fig_6666666_927559_peg_641

128. Gal beta1 3GalNAc beta1 4Gal beta1 4Glc beta1 1Cer galactohydrolase, EC 3.2.1.23
   H2O + GA1 <=> GA2 + Galactose  (cytosol_0)
   Genes: fig_6666666_927559_peg_1268 or fig_6666666_927559_peg_435 or fig_6666666_927559_peg_3643 or fig_6666666_927559_peg_434 or fig_6666666_927559_peg_3204 or fig_6666666_927559_peg_774 or fig_6666666_927559_peg_376 or fig_6666666_927559_peg_2414 or fig_6666666_927559_peg_3451 or fig_6666666_927559_peg_2780 or fig_6666666_927559_peg_3056 or fig_6666666_927559_peg_3156 or fig_6666666_927559_peg_4443 or fig_6666666_927559_peg_1254 or fig_6666666_927559_peg_1251 or fig_6666666_927559_peg_2903 or fig_6666666_927559_peg_923 or fig_6666666_927559_peg_1277 or fig_6666666_927559_peg_4467 or fig_6666666_927559_peg_2840 or fig_6666666_927559_peg_4569 or fig_6666666_927559_peg_4843 or fig_6666666_927559_peg_3439 or fig_6666666_927559_peg_4471 or fig_6666666_927559_peg_5089 or fig_6666666_927559_peg_3761

129. rxn06752, EC 3.2.1.18
   GM2 + H2O <=> GA2 + Neu5Ac  (cytosol_0)
   Genes: fig_6666666_927559_peg_1264 or fig_6666666_927559_peg_4844 or fig_6666666_927559_peg_4547 or fig_6666666_927559_peg_762 or fig_6666666_927559_peg_4703 or fig_6666666_927559_peg_3438 or fig_6666666_927559_peg_4705

130. rxn06394, EC 3.2.1.18
   Neu5Ac + LacCer <=> H2O + GM3  (cytosol_0)
   Genes: fig_6666666_927559_peg_1264 or fig_6666666_927559_peg_4844 or fig_6666666_927559_peg_4547 or fig_6666666_927559_peg_762 or fig_6666666_927559_peg_4703 or fig_6666666_927559_peg_3438 or fig_6666666_927559_peg_4705

131. rxn03467, EC 3.2.1.18
   H2O + GT1b <=> Neu5Ac + GD1b  (cytosol_0)
   Genes: fig_6666666_927559_peg_1264 or fig_6666666_927559_peg_4547 or fig_6666666_927559_peg_4844 or fig_6666666_927559_peg_762 or fig_6666666_927559_peg_4703 or fig_6666666_927559_peg_3438 or fig_6666666_927559_peg_4705

132. Acylneuraminyl hydrolase, EC 3.2.1.18
   Neu5Ac + GT1b <=> H2O + GQ1  (cytosol_0)
   Genes: fig_6666666_927559_peg_1264 or fig_6666666_927559_peg_4844 or fig_6666666_927559_peg_4547 or fig_6666666_927559_peg_762 or fig_6666666_927559_peg_4703 or fig_6666666_927559_peg_3438 or fig_6666666_927559_peg_4705

133. rxn06760, EC 3.2.1.18
   GM1 + Neu5Ac <=> GD1a + H2O  (cytosol_0)
   Genes: fig_6666666_927559_peg_1264 or fig_6666666_927559_peg_4844 or fig_6666666_927559_peg_4547 or fig_6666666_927559_peg_762 or fig_6666666_927559_peg_4703 or fig_6666666_927559_peg_3438 or fig_6666666_927559_peg_4705

134. palmitoyl-lipoteichoic acid synthesis (n=24), linked, unsubstituted, EC 2.7.8.12
   24 CDPglycerol + Diglucosyl-1,2 dipalmitoylglycerol <=> Palmitoyllipoteichoic acid (n=24), linked, unsubstituted + 24 CMP  (cytosol_0)
   Genes: fig_6666666_927559_peg_1515 or fig_6666666_927559_peg_1516

135. D ribose aldose ketose isomerase, EC 5.3.1.20
   D-Ribose <=> D-Ribulose  (cytosol_0)
   Genes: fig_6666666_927559_peg_740

136. 1 4 alpha glucan branching enzyme
   Phosphate + H+ + Glycogen <=> Glucose-1-phosphate + glycogen(n-1)  (cytosol_0)
   Genes: fig_6666666_927559_peg_269

137. FADH2 NAD plus oxidoreductase, EC 1.5.1.37
   FAD + H+ + NADH <=> NAD + FADH2  (cytosol_0)
   Genes: fig_6666666_927559_peg_2670

138. 4-(phosphonooxy)threonine:NAD oxidoreductase, EC 1.1.1.262
   4-(Phosphonooxy)-threonine + NAD <=> CO2 + NADH + 3-Amino-2-oxopropyl phosphate  (cytosol_0)
   Genes: fig_6666666_927559_peg_2864

139. isoheptadecanoyl-lipoteichoic acid synthesis (n=24), linked, unsubstituted, EC 2.7.8.12
   24 CDPglycerol + Diglucosyl-1,2 diisoheptadecanoylglycerol <=> Isoheptadecanoyllipoteichoic acid (n=24), linked, unsubstituted + 24 CMP  (cytosol_0)
   Genes: fig_6666666_927559_peg_1515 or fig_6666666_927559_peg_1516

140. ATP:protein-L-histidine N(pi)-phosphotransferase, EC 2.7.13.1
   ATP + Protein histidine <=> H+ + ADP + Protein N-pros-phosphohistidine  (cytosol_0)
   Genes: fig_6666666_927559_peg_5138

141. ATP:erythritol 4-phosphotransferase, EC 2.7.1.27
   ATP + Phycite <=> ADP + D-Erythritol 4-phosphate  (cytosol_0)
   Genes: fig_6666666_927559_peg_1174

142. Sepiapterin aminohydrolase, EC 3.5.4.24
   Sepiapterin + H+ + H2O <=> Xanthopterin-B2 + NH3  (cytosol_0)
   Genes: fig_6666666_927559_peg_1296

143. anteisopentadecanoyl-Diacylglycerol kinase, EC 2.7.1.107
   ATP + 1,2-Dianteisopentadecanoyl-sn-glycerol <=> 1,2-dianteisopentadecanoyl-sn-glycerol 3-phosphate + ADP  (cytosol_0)
   Genes: fig_6666666_927559_peg_394

144. anteisopentadecanoyl-phosphatidate cytidylyltransferase, EC 2.7.7.41
   1,2-dianteisopentadecanoyl-sn-glycerol 3-phosphate + CTP <=> CDP-1,2-dianteisopentadecanoylglycerol + PPi  (cytosol_0)
   Genes: fig_6666666_927559_peg_2968

145. anteisopentadecanoyl-CDPdiacylglycerol-serine O-phosphatidyltransferase, EC 2.7.8.8
   L-Serine + CDP-1,2-dianteisopentadecanoylglycerol => H+ + CMP + Dianteisopentadecanoylphosphatidylserine  (cytosol_0)
   Genes: fig_6666666_927559_peg_5169

146. anteisopentadecanoyl-phosphatidylserine decarboxylase, EC 4.1.1.65
   2 H+ + Dianteisopentadecanoylphosphatidylserine <=> CO2 + Dianteisopentadecanoylphosphatidylethanolamine  (cytosol_0)
   Genes: fig_6666666_927559_peg_5168

147. alpha-N-arabinofuranosidase, EC 3.2.1.55
   2 H2O + Arabinan => 3 L-Arabinose  (cytosol_0)
   Genes: fig_6666666_927559_peg_3449

148. cyclic 2,3-diphosphoglycerate synthase, EC 4.6.1.-
   DPG + ATP <=> Phosphate + H+ + ADP + cDPG  (cytosol_0)
   Genes: fig_6666666_927559_peg_5163

149. succinate dehyrdogenase
   Ubiquinone-8 + FADH2 => Ubiquinol-8 + FAD  (cytosol_0)
   Genes: fig_6666666_927559_peg_4741 and fig_6666666_927559_peg_4742

150. Sulfate adenyltransferase
   H2O + Sulfate + GTP + ATP <=> APS + Phosphate + GDP + PPi  (cytosol_0)
   Genes: fig_6666666_927559_peg_1974 and fig_6666666_927559_peg_1975

151. diacylglycerol kinase (n-C18:1), EC 2.7.1.107
   ATP + 1,2-Diacyl-sn-glycerol dioctadec-11-enoyl <=> 1,2-dioctadec-11-enoyl-sn-glycerol 3-phosphate + ADP  (cytosol_0)
   Genes: fig_6666666_927559_peg_394

152. CDP-diacylglycerol synthetase (n-C18:1), EC 2.7.7.41
   1,2-dioctadec-11-enoyl-sn-glycerol 3-phosphate + CTP <=> CDP-1,2-dioctadec-11-enoylglycerol + PPi  (cytosol_0)
   Genes: fig_6666666_927559_peg_2968

153. Phosphatidylserine syntase (n-C18:1), EC 2.7.8.8
   L-Serine + CDP-1,2-dioctadec-11-enoylglycerol => H+ + phosphatidylserine dioctadec-11-enoyl + CMP  (cytosol_0)
   Genes: fig_6666666_927559_peg_5169

154. Phosphatidylserine decarboxylase (n-C18:1), EC 4.1.1.65
   2 H+ + phosphatidylserine dioctadec-11-enoyl <=> phosphatidylethanolamine dioctadec-11-enoyl + CO2  (cytosol_0)
   Genes: fig_6666666_927559_peg_5168

155. Acetyl-CoA:cortisol O-acetyltransferase, EC 2.3.1.27
   Cortisol + Acetyl-CoA <=> Cortell + CoA  (cytosol_0)
   Genes: fig_6666666_927559_peg_2068

156. teichuronic acid (n=45), unlinked, GalNAc-GlcA repeated
   45 H+ + 45 UDPglucuronate + 45 UDP-N-acetyl-D-galactosamine <=> 45 UDP + 45 UMP + teichuronic acid (GlcA + GalNac, 45 repeating unit)  (cytosol_0)
   Genes: fig_6666666_927559_peg_2156

157. diacylglycerol kinase (n-C16:1), EC 2.7.1.107
   ATP + 1,2-Diacyl-sn-glycerol dihexadec-9-enoyl <=> ADP + 1,2-dihexadec-9-enoyl-sn-glycerol 3-phosphate  (cytosol_0)
   Genes: fig_6666666_927559_peg_394

158. CDP-diacylglycerol synthetase (n-C16:1), EC 2.7.7.41
   CTP + 1,2-dihexadec-9-enoyl-sn-glycerol 3-phosphate <=> CDP-1,2-dihexadec-9-enoylglycerol + PPi  (cytosol_0)
   Genes: fig_6666666_927559_peg_2968

159. Phosphatidylserine syntase (n-C16:1), EC 2.7.8.8
   L-Serine + CDP-1,2-dihexadec-9-enoylglycerol => phosphatidylserine dihexadec-9-enoyl + H+ + CMP  (cytosol_0)
   Genes: fig_6666666_927559_peg_5169

160. Phosphatidylserine decarboxylase (n-C16:1), EC 4.1.1.65
   phosphatidylserine dihexadec-9-enoyl + 2 H+ <=> phosphatidylethanolamine dihexadec-9enoyl + CO2  (cytosol_0)
   Genes: fig_6666666_927559_peg_5168

161. methionyl aminopeptidase
   H2O + gly-pro-L => Glycine + H+ + L-Proline  (cytosol_0)
   Genes: fig_6666666_927559_peg_5679 or fig_6666666_927559_peg_782 or fig_6666666_927559_peg_1936

162. Lysophospholipase L2 (2-acylglycerophosphoglycerol, n-C14:1), EC 3.1.1.5
   2-Acyl-sn-glycero-3-phosphoglycerol tetradec-7-enoyl + H2O => Glycerophosphoglycerol + H+ + tetradecenoate  (cytosol_0)
   Genes: fig_6666666_927559_peg_5817

163. 10-methyl-trans-undec-2-enoyl-ACP:NAD+ oxidoreductase (A-specific), EC 1.3.1.0
   H+ + 10-methyl-trans-undec-2-enoyl-ACP + NADH => 10-methyl-undecanoyl-ACP + NAD  (cytosol_0)
   Genes: fig_6666666_927559_peg_5196

164. 10-methyl-undecanoyl-ACP:malonyl-[acyl-carrier-protein] C-acyltransferase (decarboxylating), EC 2.3.1.0
   H+ + 10-methyl-undecanoyl-ACP + Malonyl-acyl-carrierprotein- => ACP + CO2 + 12-methyl-3-oxo-tridecanoyl-ACP  (cytosol_0)
   Genes: fig_6666666_927559_peg_5464 and fig_6666666_927559_peg_732 and fig_6666666_927559_peg_4359 and fig_6666666_927559_peg_980

165. 2-methylpropionyl-CoA:[acyl-carrier-protein] transferase, EC 2.3.1.0
   Isobutyryl-CoA + ACP <=> isobutyryl-ACP + CoA  (cytosol_0)
   Genes: fig_6666666_927559_peg_913

166. 2-methylpropionyl-ACP:malonyl-[acyl-carrier-protein] C-acyltransferase (decarboxylating), EC 2.3.1.0
   H+ + isobutyryl-ACP + Malonyl-acyl-carrierprotein- => ACP + CO2 + 4-methyl-3-oxo-pentanoyl-ACP  (cytosol_0)
   Genes: fig_6666666_927559_peg_5464 and fig_6666666_927559_peg_732 and fig_6666666_927559_peg_4359 and fig_6666666_927559_peg_980

167. fatty-acyl-ACP synthase (n-C14:0ACP), mitochondrial
   Myristoyl-ACP + ACP + H2O + CO2 + 2 NADP => 3 H+ + Dodecanoyl-ACP + Malonyl-acyl-carrierprotein- + 2 NADPH  (cytosol_0)

168. 4-methyl-hexanoyl-ACP:malonyl-[acyl-carrier-protein] C-acyltransferase (decarboxylating), EC 2.3.1.0
   H+ + 4-methyl-hexanoyl-ACP + Malonyl-acyl-carrierprotein- => 6-methyl-3-oxo-octanoyl-ACP + ACP + CO2  (cytosol_0)
   Genes: fig_6666666_927559_peg_5464 and fig_6666666_927559_peg_732 and fig_6666666_927559_peg_4359 and fig_6666666_927559_peg_980

169. 12-methyl-tridecanoyl-ACP:[acyl-carrier-protein] transferase, EC 2.3.1.0
   12-methyl-tridecanoyl-ACP + CoA <=> ACP + fa1coa  (cytosol_0)
   Genes: fig_6666666_927559_peg_913

170. 3-methylbutanoyl-CoA:[acyl-carrier-protein] transferase, EC 2.3.1.0
   ACP + Isovaleryl-CoA <=> isovaleryl-ACP + CoA  (cytosol_0)
   Genes: fig_6666666_927559_peg_913

171. 3-methylbutanoyl-ACP:malonyl-[acyl-carrier-protein] C-acyltransferase (decarboxylating), EC 2.3.1.0
   isovaleryl-ACP + H+ + Malonyl-acyl-carrierprotein- => ACP + 5-methyl-3-oxo-hexanoyl-ACP + CO2  (cytosol_0)
   Genes: fig_6666666_927559_peg_5464 and fig_6666666_927559_peg_732 and fig_6666666_927559_peg_4359 and fig_6666666_927559_peg_980

172. 12-methyl-tetra-decanoyl-ACP:[acyl-carrier-protein] transferase, EC 2.3.1.0
   12-methyl-tetra-decanoyl-ACP + CoA <=> ACP + fa4coa  (cytosol_0)
   Genes: fig_6666666_927559_peg_913

173. 13-methyl-tetra-decanoyl-ACP:[acyl-carrier-protein] transferase, EC 2.3.1.0
   13-methyl-tetra-decanoyl-ACP + CoA <=> ACP + fa3coa  (cytosol_0)
   Genes: fig_6666666_927559_peg_913

174. 2-methylbutanoyl-CoA:[acyl-carrier-protein] transferase, EC 2.3.1.0
   ACP + 2-Methylbutyryl-CoA <=> 2-methylbutyryl-ACP + CoA  (cytosol_0)
   Genes: fig_6666666_927559_peg_913

175. 4-methyl-3-oxo-hexanoyl-ACP:malonyl-[acyl-carrier-protein] C-acyltransferase (decarboxylating), EC 2.3.1.0
   2-methylbutyryl-ACP + H+ + Malonyl-acyl-carrierprotein- => ACP + 4-methyl-3-oxo-hexanoyl-ACP + CO2  (cytosol_0)
   Genes: fig_6666666_927559_peg_5464 and fig_6666666_927559_peg_732 and fig_6666666_927559_peg_4359 and fig_6666666_927559_peg_980

176. 14-methyl-pentadecanoyl-ACP:[acyl-carrier-protein] transferase, EC 2.3.1.0
   14-methyl-pentadecanoyl-ACP + CoA <=> ACP + fa6coa  (cytosol_0)
   Genes: fig_6666666_927559_peg_913

177. 15-methyl-hexa-decanoyl-ACP:[acyl-carrier-protein] transferase, EC 2.3.1.0
   15-methyl-hexa-decanoyl-ACP + CoA <=> ACP + fa11coa  (cytosol_0)
   Genes: fig_6666666_927559_peg_913

178. 14-methyl-hexa-decanoyl-ACP:[acyl-carrier-protein] transferase, EC 2.3.1.0
   14-methyl-hexa-decanoyl-ACP + CoA <=> ACP + fa12coa  (cytosol_0)
   Genes: fig_6666666_927559_peg_913

179. stearyl-ACP:[acyl-carrier-protein] transferase, EC 2.3.1.3
   Octodecanoyl-ACP + CoA <=> ACP + strcoa  (cytosol_0)
   Genes: fig_6666666_927559_peg_913

180. Acyl carrier protein acetyltransferase
   Myristoyl-ACP + CoA <=> ACP + Myristoyl-CoA  (cytosol_0)
   Genes: fig_6666666_927559_peg_913

181. 4-methyl-3-oxo-hexanoyl-ACP:NADP+ oxidoreductase, EC 1.1.1.0
   H+ + 4-methyl-3-oxo-hexanoyl-ACP + NADPH <=> 4-methyl-3-hydroxy-hexanoyl-ACP + NADP  (cytosol_0)
   Genes: fig_6666666_927559_peg_712

182. 4-methyl-3-hydroxy-hexanoyl-ACP hydro-lyase, EC 4.2.1.0
   4-methyl-3-hydroxy-hexanoyl-ACP => 4-methyl-trans-hex-2-enoyl-ACP + H2O  (cytosol_0)

183. 4-methyl-trans-hex-2-enoyl-ACP:NAD+ oxidoreductase (A-specific), EC 1.3.1.0
   H+ + 4-methyl-trans-hex-2-enoyl-ACP + NADH => 4-methyl-hexanoyl-ACP + NAD  (cytosol_0)
   Genes: fig_6666666_927559_peg_5196

184. 5-methyl-3-oxo-hexanoyl-ACP:NADP+ oxidoreductase, EC 1.1.1.0
   H+ + 5-methyl-3-oxo-hexanoyl-ACP + NADPH <=> 5-methyl-3-hydroxy-hexanoyl-ACP + NADP  (cytosol_0)
   Genes: fig_6666666_927559_peg_712

185. 5-methyl-3-hydroxy-hexanoyl-ACP hydro-lyase, EC 4.2.1.0
   5-methyl-3-hydroxy-hexanoyl-ACP => H2O + 5-methyl-trans-hex-2-enoyl-ACP  (cytosol_0)

186. 5-methyl-trans-hex-2-enoyl-ACP:NAD+ oxidoreductase (A-specific), EC 1.3.1.0
   H+ + NADH + 5-methyl-trans-hex-2-enoyl-ACP => 5-methyl-hexanoyl-ACP + NAD  (cytosol_0)
   Genes: fig_6666666_927559_peg_5196

187. 5-methyl-hexanoyl-ACP:malonyl-[acyl-carrier-protein] C-acyltransferase (decarboxylating), EC 2.3.1.0
   H+ + 5-methyl-hexanoyl-ACP + Malonyl-acyl-carrierprotein- => 7-methyl-3-oxo-octanoyl-ACP + ACP + CO2  (cytosol_0)
   Genes: fig_6666666_927559_peg_5464 and fig_6666666_927559_peg_732 and fig_6666666_927559_peg_4359 and fig_6666666_927559_peg_980

188. 7-methyl-3-oxo-octanoyl-ACP:NADP+ oxidoreductase, EC 1.1.1.0
   7-methyl-3-oxo-octanoyl-ACP + H+ + NADPH <=> 7-methyl-3-hydroxy-octanoyl-ACP + NADP  (cytosol_0)
   Genes: fig_6666666_927559_peg_712

189. 7-methyl-3-hydroxy-octanoyl-ACP hydro-lyase, EC 4.2.1.0
   7-methyl-3-hydroxy-octanoyl-ACP => H2O + 7-methyl-trans-oct-2-enoyl-ACP  (cytosol_0)

190. 7-methyl-trans-oct-2-enoyl-ACP:NAD+ oxidoreductase (A-specific), EC 1.3.1.0
   H+ + 7-methyl-trans-oct-2-enoyl-ACP + NADH => 7-methyl-octanoyl-ACP + NAD  (cytosol_0)
   Genes: fig_6666666_927559_peg_5196

191. 7-methyl-octanoyl-ACP:malonyl-[acyl-carrier-protein] C-acyltransferase (decarboxylating), EC 2.3.1.0
   H+ + 7-methyl-octanoyl-ACP + Malonyl-acyl-carrierprotein- => ACP + 9-methyl-3-oxo-decanoyl-ACP + CO2  (cytosol_0)
   Genes: fig_6666666_927559_peg_5464 and fig_6666666_927559_peg_732 and fig_6666666_927559_peg_4359 and fig_6666666_927559_peg_980

192. 9-methyl-3-oxo-decanoyl-ACP:NADP+ oxidoreductase, EC 1.1.1.0
   H+ + 9-methyl-3-oxo-decanoyl-ACP + NADPH <=> 9-methyl-3-hydroxy-decanoyl-ACP + NADP  (cytosol_0)
   Genes: fig_6666666_927559_peg_712

193. 9-methyl-3-hydroxy-decanoyl-ACP hydro-lyase, EC 4.2.1.0
   9-methyl-3-hydroxy-decanoyl-ACP => H2O + 9-methyl-trans-dec-2-enoyl-ACP  (cytosol_0)

194. 9-methyl-trans-dec-2-enoyl-ACP:NAD+ oxidoreductase (A-specific), EC 1.3.1.0
   H+ + 9-methyl-trans-dec-2-enoyl-ACP + NADH => 9-methyl-decanoyl-ACP + NAD  (cytosol_0)
   Genes: fig_6666666_927559_peg_5196

195. 9-methyl-decanoyl-ACP:malonyl-[acyl-carrier-protein] C-acyltransferase (decarboxylating), EC 2.3.1.0
   H+ + 9-methyl-decanoyl-ACP + Malonyl-acyl-carrierprotein- => ACP + CO2 + 11-methyl-3-oxo-dodecanoyl-ACP  (cytosol_0)
   Genes: fig_6666666_927559_peg_5464 and fig_6666666_927559_peg_732 and fig_6666666_927559_peg_4359 and fig_6666666_927559_peg_980

196. 11-methyl-3-oxo-dodecanoyl-ACP:NADP+ oxidoreductase, EC 1.1.1.0
   H+ + 11-methyl-3-oxo-dodecanoyl-ACP + NADPH <=> NADP + 11-methyl-3-hydroxy-dodecanoyl-ACP  (cytosol_0)
   Genes: fig_6666666_927559_peg_712

197. 11-methyl-3-hydroxy-dodecanoyl-ACP hydro-lyase, EC 4.2.1.0
   11-methyl-3-hydroxy-dodecanoyl-ACP => H2O + 11-methyl-trans-dodec-2-enoyl-ACP  (cytosol_0)

198. 11-methyl-trans-dodec-2-enoyl-ACP:NAD+ oxidoreductase (A-specific), EC 1.3.1.0
   H+ + NADH + 11-methyl-trans-dodec-2-enoyl-ACP => 11-methyl-dodecanoyl-ACP + NAD  (cytosol_0)
   Genes: fig_6666666_927559_peg_5196

199. 11-methyl-dodecanoyl-ACP:malonyl-[acyl-carrier-protein] C-acyltransferase (decarboxylating), EC 2.3.1.0
   11-methyl-dodecanoyl-ACP + H+ + Malonyl-acyl-carrierprotein- => 13-methyl-3-oxo-tetra-decanoyl-ACP + ACP + CO2  (cytosol_0)
   Genes: fig_6666666_927559_peg_5464 and fig_6666666_927559_peg_732 and fig_6666666_927559_peg_4359 and fig_6666666_927559_peg_980

200. 13-methyl-3-oxo-tetra-decanoyl-ACP:NADP+ oxidoreductase, EC 1.1.1.0
   13-methyl-3-oxo-tetra-decanoyl-ACP + H+ + NADPH <=> NADP + 13-methyl-3-hydroxy-tetra-decanoyl-ACP  (cytosol_0)
   Genes: fig_6666666_927559_peg_712

201. 13-methyl-3-hydroxy-tetra-decanoyl-ACP hydro-lyase, EC 4.2.1.0
   13-methyl-3-hydroxy-tetra-decanoyl-ACP => H2O + 13-methyl-trans-tetra-dec-2-enoyl-ACP  (cytosol_0)

202. 13-methyl-trans-tetra-dec-2-enoyl-ACP:NAD+ oxidoreductase (A-specific), EC 1.3.1.0
   H+ + 13-methyl-trans-tetra-dec-2-enoyl-ACP + NADH => 13-methyl-tetra-decanoyl-ACP + NAD  (cytosol_0)
   Genes: fig_6666666_927559_peg_5196

203. 13-methyl-tetra-decanoyl-ACP:malonyl-[acyl-carrier-protein] C-acyltransferase (decarboxylating), EC 2.3.1.0
   H+ + 13-methyl-tetra-decanoyl-ACP + Malonyl-acyl-carrierprotein- => ACP + 15-methyl-3-oxo-hexa-decanoyl-ACP + CO2  (cytosol_0)
   Genes: fig_6666666_927559_peg_5464 and fig_6666666_927559_peg_732 and fig_6666666_927559_peg_4359 and fig_6666666_927559_peg_980

204. 15-methyl-3-oxo-hexa-decanoyl-ACP:NADP+ oxidoreductase, EC 1.1.1.0
   H+ + 15-methyl-3-oxo-hexa-decanoyl-ACP + NADPH <=> NADP + 15-methyl-3-hydroxy-hexa-decanoyl-ACP  (cytosol_0)
   Genes: fig_6666666_927559_peg_712

205. 15-methyl-3-hydroxy-hexa-decanoyl-ACP hydro-lyase, EC 4.2.1.0
   15-methyl-3-hydroxy-hexa-decanoyl-ACP => 15-methyl-trans-hexa-dec-2-enoyl-ACP + H2O  (cytosol_0)

206. 15-methyl-trans-hexa-dec-2-enoyl-ACP:NAD+ oxidoreductase (A-specific), EC 1.3.1.0
   15-methyl-trans-hexa-dec-2-enoyl-ACP + H+ + NADH => 15-methyl-hexa-decanoyl-ACP + NAD  (cytosol_0)
   Genes: fig_6666666_927559_peg_5196

207. 6-methyl-3-oxo-octanoyl-ACP:NADP+ oxidoreductase, EC 1.1.1.0
   6-methyl-3-oxo-octanoyl-ACP + H+ + NADPH <=> 6-methyl-3-hydroxy-octanoyl-ACP + NADP  (cytosol_0)
   Genes: fig_6666666_927559_peg_712

208. 6-methyl-3-hydroxy-octanoyl-ACP hydro-lyase, EC 4.2.1.0
   6-methyl-3-hydroxy-octanoyl-ACP => 6-methyl-trans-oct-2-enoyl-ACP + H2O  (cytosol_0)

209. 6-methyl-trans-oct-2-enoyl-ACP:NAD+ oxidoreductase (A-specific), EC 1.3.1.0
   6-methyl-trans-oct-2-enoyl-ACP + H+ + NADH => NAD + 6-methyl-octanoyl-ACP  (cytosol_0)
   Genes: fig_6666666_927559_peg_5196

210. 6-methyl-octanoyl-ACP:malonyl-[acyl-carrier-protein] C-acyltransferase (decarboxylating), EC 2.3.1.0
   H+ + 6-methyl-octanoyl-ACP + Malonyl-acyl-carrierprotein- => 8-methyl-3-oxo-decanoyl-ACP + ACP + CO2  (cytosol_0)
   Genes: fig_6666666_927559_peg_5464 and fig_6666666_927559_peg_732 and fig_6666666_927559_peg_4359 and fig_6666666_927559_peg_980

211. 8-methyl-3-oxo-decanoyl-ACP:NADP+ oxidoreductase, EC 1.1.1.0
   8-methyl-3-oxo-decanoyl-ACP + H+ + NADPH <=> 8-methyl-3-hydroxy-decanoyl-ACP + NADP  (cytosol_0)
   Genes: fig_6666666_927559_peg_712

212. 8-methyl-3-hydroxy-decanoyl-ACP hydro-lyase, EC 4.2.1.0
   8-methyl-3-hydroxy-decanoyl-ACP => H2O + 8-methyl-trans-dec-2-enoyl-ACP  (cytosol_0)

213. 8-methyl-trans-dec-2-enoyl-ACP:NAD+ oxidoreductase (A-specific), EC 1.3.1.0
   H+ + 8-methyl-trans-dec-2-enoyl-ACP + NADH => 8-methyl-decanoyl-ACP + NAD  (cytosol_0)
   Genes: fig_6666666_927559_peg_5196

214. 8-methyl-decanoyl-ACP:malonyl-[acyl-carrier-protein] C-acyltransferase (decarboxylating), EC 2.3.1.0
   H+ + 8-methyl-decanoyl-ACP + Malonyl-acyl-carrierprotein- => ACP + CO2 + 10-methyl-3-oxo-dodecanoyl-ACP  (cytosol_0)
   Genes: fig_6666666_927559_peg_5464 and fig_6666666_927559_peg_732 and fig_6666666_927559_peg_4359 and fig_6666666_927559_peg_980

215. 10-methyl-3-oxo-dodecanoyl-ACP:NADP+ oxidoreductase, EC 1.1.1.0
   H+ + 10-methyl-3-oxo-dodecanoyl-ACP + NADPH <=> 10-methyl-3-hydroxy-dodecanoyl-ACP + NADP  (cytosol_0)
   Genes: fig_6666666_927559_peg_712

216. 10-methyl-3-hydroxy-dodecanoyl-ACP hydro-lyase, EC 4.2.1.0
   10-methyl-3-hydroxy-dodecanoyl-ACP => 10-methyl-trans-dodec-2-enoyl-ACP + H2O  (cytosol_0)

217. 10-methyl-trans-dodec-2-enoyl-ACP:NAD+ oxidoreductase (A-specific), EC 1.3.1.0
   10-methyl-trans-dodec-2-enoyl-ACP + H+ + NADH => 10-methyl-dodecanoyl-ACP + NAD  (cytosol_0)
   Genes: fig_6666666_927559_peg_5196

218. 10-methyl-dodecanoyl-ACP:malonyl-[acyl-carrier-protein] C-acyltransferase (decarboxylating), EC 2.3.1.0
   10-methyl-dodecanoyl-ACP + H+ + Malonyl-acyl-carrierprotein- => ACP + 12-methyl-3-oxo-tetra-decanoyl-ACP + CO2  (cytosol_0)
   Genes: fig_6666666_927559_peg_5464 and fig_6666666_927559_peg_732 and fig_6666666_927559_peg_4359 and fig_6666666_927559_peg_980

219. 12-methyl-3-oxo-tetra-decanoyl-ACP:NADP+ oxidoreductase, EC 1.1.1.0
   H+ + 12-methyl-3-oxo-tetra-decanoyl-ACP + NADPH <=> NADP + 12-methyl-3-hydroxy-tetra-decanoyl-ACP  (cytosol_0)
   Genes: fig_6666666_927559_peg_712

220. 12-methyl-3-hydroxy-tetra-decanoyl-ACP hydro-lyase, EC 4.2.1.0
   12-methyl-3-hydroxy-tetra-decanoyl-ACP => 12-methyl-trans-tetra-dec-2-enoyl-ACP + H2O  (cytosol_0)

221. 12-methyl-trans-tetra-dec-2-enoyl-ACP:NAD+ oxidoreductase (A-specific), EC 1.3.1.0
   12-methyl-trans-tetra-dec-2-enoyl-ACP + H+ + NADH => 12-methyl-tetra-decanoyl-ACP + NAD  (cytosol_0)
   Genes: fig_6666666_927559_peg_5196

222. 12-methyl-tetra-decanoyl-ACP:malonyl-[acyl-carrier-protein] C-acyltransferase (decarboxylating), EC 2.3.1.0
   12-methyl-tetra-decanoyl-ACP + H+ + Malonyl-acyl-carrierprotein- => ACP + 14-methyl-3-oxo-hexa-decanoyl-ACP + CO2  (cytosol_0)
   Genes: fig_6666666_927559_peg_5464 and fig_6666666_927559_peg_732 and fig_6666666_927559_peg_4359 and fig_6666666_927559_peg_980

223. 14-methyl-3-oxo-hexa-decanoyl-ACP:NADP+ oxidoreductase, EC 1.1.1.0
   H+ + 14-methyl-3-oxo-hexa-decanoyl-ACP + NADPH <=> NADP + 14-methyl-3-hydroxy-hexa-decanoyl-ACP  (cytosol_0)
   Genes: fig_6666666_927559_peg_712

224. 14-methyl-3-hydroxy-hexa-decanoyl-ACP hydro-lyase, EC 4.2.1.0
   14-methyl-3-hydroxy-hexa-decanoyl-ACP => H2O + 14-methyl-trans-hexa-dec-2-enoyl-ACP  (cytosol_0)

225. 14-methyl-trans-hexa-dec-2-enoyl-ACP:NAD+ oxidoreductase (A-specific), EC 1.3.1.0
   H+ + NADH + 14-methyl-trans-hexa-dec-2-enoyl-ACP => 14-methyl-hexa-decanoyl-ACP + NAD  (cytosol_0)
   Genes: fig_6666666_927559_peg_5196

226. 8-methyl-nonanoyl-ACP:malonyl-[acyl-carrier-protein] C-acyltransferase (decarboxylating), EC 2.3.1.0
   H+ + Malonyl-acyl-carrierprotein- + 8-methyl-nonanoyl-ACP => ACP + 10-methyl-3-oxo-undecanoyl-ACP + CO2  (cytosol_0)
   Genes: fig_6666666_927559_peg_5464 and fig_6666666_927559_peg_732 and fig_6666666_927559_peg_4359 and fig_6666666_927559_peg_980

227. 10-methyl-3-oxo-undecanoyl-ACP:NADP+ oxidoreductase, EC 1.1.1.0
   H+ + 10-methyl-3-oxo-undecanoyl-ACP + NADPH <=> 10-methyl-3-hydroxy-undecanoyl-ACP + NADP  (cytosol_0)
   Genes: fig_6666666_927559_peg_712

228. 6-methyl-heptanoyl-ACP:malonyl-[acyl-carrier-protein] C-acyltransferase (decarboxylating), EC 2.3.1.0
   6-methyl-heptanoyl-ACP + H+ + Malonyl-acyl-carrierprotein- => ACP + CO2 + 8-methyl-3-oxo-nonanoyl-ACP  (cytosol_0)
   Genes: fig_6666666_927559_peg_5464 and fig_6666666_927559_peg_732 and fig_6666666_927559_peg_4359 and fig_6666666_927559_peg_980

229. 8-methyl-3-oxo-nonanoyl-ACP:NADP+ oxidoreductase, EC 1.1.1.0
   H+ + 8-methyl-3-oxo-nonanoyl-ACP + NADPH <=> 8-methyl-3-hydroxy-nonanoyl-ACP + NADP  (cytosol_0)
   Genes: fig_6666666_927559_peg_712